Pathway: Nitrogen cycle - Enterobacter sp. JJBC
KEGG pathway entj01310
Organism: Enterobacter sp. JJBC (Prokaryotes > Bacteria > Enterobacteria > Enterobacter)
Genes are placed on KEGG's reference pathway by orthology. The organism may not use every step.
Only part of this genome's gene assignments is listed here.
Class: Pathway map

This map is essentially the same as map00910 Nitrogen metabolism, but an emphasis here is how chemical compounds are transformed as a biogeochemical cycle and how different microorganisms are involved in specific transformation processes represented by KEGG module M numbers. They include: nitrogen fixation of converting atmospheric nitrogen to ammonia by diazotrophs, such as Rhizobium and Klebsiella, nitrification or oxidation of ammonia to nitrite and nitrate by denitrifying bacteria, such as Nitrosospira, denitrification or reduction of nitrate ultimately to molecular nitrogen by denitrifying bacteria, such as Pseudomonas, dissimilatory nitrate reduction from nitrate to ammonia by many bacteria including Enterobacteria, and annamox or anaerobic ammonium oxidation for conversion of nitrite and ammonium ion directly to molecular nitrogen by certain Planctomycetota. In the nitrogen cycle, eukaryotes are involved only in the energy-consuming assimilatory nitrate reduction. More details of organism groups responsible for each transformation step can be viewed from Taxonomy mapping.

Dissimilatory nitrate reduction, nitrate => ammonia (module M00530, complete in this genome):
1. Nitrate => Nitrite. Nitrite + Acceptor + H2O <=> Nitrate + Reduced acceptor (R00798, EC 1.7.99.-). Catalysed by nitrate reductase / nitrite oxidoreductase, beta subunit: narH (RY075_11960), narH (RY075_13325); nitrate reductase gamma subunit: narI (RY075_11970), narI (RY075_13315). Alternatively: Nitrate + Hydroquinone <=> Nitrite + Quinone + H2O (R09497, EC 1.7.5.1). Catalysed by nitrate reductase / nitrite oxidoreductase, beta subunit: narH; nitrate reductase gamma subunit: narI.
2. Nitrite => Ammonia. Ammonia + 3 NAD+ + 2 H2O <=> Nitrite + 3 NADH + 3 H+ (R00787, EC 1.7.1.4). Catalysed by nitrite reductase [NAD(P)H]: nirB (RY075_13360).

Modules complete in this genome:
- Assimilatory nitrate reduction, nitrate => ammonia (M00531)
- Dissimilatory nitrate reduction, nitrate => ammonia (M00530)
